Glycine Biosynthesis (SMP0398056)

Organism: Escherichia coli S88
Category: Metabolite Pathway / Metabolic
Propagated by homology from SMP0000828

Summary
Glycine biosynthesis is dependent on L-serine. L-serine is enters the cell through transporters (serine / threonine:H+ symporter TdcC, serine/threonine: Na symporter , serine:H+ symporter SdaC) and then proceeds through reversible reaction with a tetrahydrofolic acid through a serine hydroxymethyltransferase enzyme in order to produce glycine, 5,10-methylene tetrahydrofolate and water. 5,10-methylene tetrahydrofolate is a major source of one-carbon units used in other metabolic pathways.

References
PMID 6300791, PMID 9205837, PMID 9278503, PMID 11206551, PMID 11258796, PMID 18245285, PMID 8026499, PMID 16738553